Cardiolipin Biosynthesis CL(i-14:0/16:0/18:2(9Z,11Z)/i-22:0) (SMP0315651)

Organism: Mus musculus
Category: Metabolite Pathway / Metabolic

Summary:
Cardiolipin (CL) is an important component of the inner mitochondrial membrane where it constitutes about 20% of the total lipid composition. It is essential for the optimal function of numerous enzymes that are involved in mitochondrial energy metabolism (Wikipedia). Cardiolipin biosynthesis occurs mainly in the mitochondria, but there also exists an alternative synthesis route for CDP-diacylglycerol that takes place in the endoplasmic reticulum. This second route may supplement this pathway. All membrane-localized enzymes are coloured dark green in the image. First, dihydroxyacetone phosphate (or glycerone phosphate) from glycolysis is used by the cytosolic enzyme glycerol-3-phosphate dehydrogenase [NAD(+)] to synthesize sn-glycerol 3-phosphate. Second, the mitochondrial outer membrane enzyme glycerol-3-phosphate acyltransferase esterifies an acyl-group to the sn-1 position of sn-glycerol 3-phosphate to form 1-acyl-sn-glycerol 3-phosphate (lysophosphatidic acid or LPA). Third, the enzyme 1-acyl-sn-glycerol-3-phosphate acyltransferase converts LPA into phosphatidic acid (PA or 1,2-diacyl-sn-glycerol 3-phosphate) by esterifying an acyl-group to the sn-2 position of the glycerol backbone. PA is then transferred to the inner mitochondrial membrane to continue cardiolipin synthesis. Fourth, magnesium-dependent phosphatidate cytidylyltransferase catalyzes the conversion of PA into CDP-diacylglycerol. Fifth, CDP-diacylglycerol--glycerol-3-phosphate 3-phosphatidyltransferase synthesizes phosphatidylglycerophosphate (PGP). Sixth, phosphatidylglycerophosphatase and protein-tyrosine phosphatase dephosphorylates PGP to form phosphatidylglycerol (PG). Last, cardiolipin synthase catalyzes the synthesis of cardiolipin by transferring a phosphatidyl group from a second CDP-diacylglycerol to PG. It requires a divalent metal cation cofactor.

Reactions among these elements:
1. Dihydroxyacetone phosphate + NADH => Glycerol 3-phosphate + NAD; catalysed by Glycerol-3-phosphate dehydrogenase [NAD(+)], cytoplasmic (Gpd1)
2. Isotetradecanoyl-CoA + Glycerol 3-phosphate => Coenzyme A + LysoPA(i-14:0/0:0); catalysed by Glycerol-3-phosphate acyltransferase

Proteins:
Glycerol-3-phosphate dehydrogenase [NAD(+)], cytoplasmic (Gpd1, P13707); Glycerol-3-phosphate dehydrogenase [NAD(+)], cytoplasmic (Gpd1, Q5DTS5); 1-Acyl-sn-glycerol-3-phosphate acyltransferase epsilon (Agpat5, Q9D1E8); 1-acyl-sn-glycerol-3-phosphate acyltransferase epsilon (Agpat5, Q8CGN6); Phosphatidate cytidylyltransferase 2 (Cds2, Q99L43); Phosphatidate cytidylyltransferase 2 (Cds2, Q6NSU1); CDP-diacylglycerol--glycerol-3-phosphate 3-phosphatidyltransferase, mitochondrial (Pgs1, Q8BHF7); CDP-diacylglycerol--glycerol-3-phosphate 3-phosphatidyltransferase, mitochondrial (Pgs1, Q8R4R7); Phosphatidylglycerophosphatase and protein-tyrosine phosphatase 1 (Ptpmt1, Q66GT5); Phosphatidylglycerophosphatase and protein-tyrosine phosphatase 1 (Ptpmt1, Q9D622); Glycerol-3-phosphate acyltransferase; Cardiolipin synthase

Genes in the diagram:
Gpam, Crls1

Metabolites:
CDP-DG(18:2(9Z,11Z)/i-22:0); Coenzyme A; Cytidine monophosphate; Cytidine triphosphate; Dihydroxyacetone phosphate; Glycerol 3-phosphate; Hydrogen Ion; Isotetradecanoyl-CoA; LysoPA(i-14:0/0:0); NAD; NADH; PG(16:0/16:0); Phosphate; Pyrophosphate; Water

References:
PMID 3027100, PMID 3755721, PMID 3015943, PMID 1721057, PMID 16682971, PMID 16141072